# 2-Oxocarboxylic acid metabolism - Enterococcus faecium ATCC 8459 = NRRL B-2354
KEGG pathway efm01210
Organism: Enterococcus faecium ATCC 8459 = NRRL B-2354 (Prokaryotes > Bacteria > Bacilli > Enterococcus)
Projected from a reference pathway through KEGG orthologs, so not all of it need apply to this organism.
Class: Pathway map

[Pyruvate oxidation, pyruvate => acetyl-CoA (module M00307, complete in this genome)]
1) Pyruvate + Thiamin diphosphate => 2-(alpha-Hydroxyethyl)thiamine diphosphate. Pyruvate + Thiamin diphosphate <=> 2-(alpha-Hydroxyethyl)thiamine diphosphate + CO2 (R00014, EC 1.2.4.1, 2.2.1.6). Catalysed by pyruvate dehydrogenase E1 component subunit alpha: M7W_1723; pyruvate dehydrogenase E1 component subunit beta: M7W_1724; acetolactate synthase I/II/III large subunit: M7W_1128.
2) 2-(alpha-Hydroxyethyl)thiamine diphosphate + Enzyme N6-(lipoyl)lysine <=> [Dihydrolipoyllysine-residue acetyltransferase] S-acetyldihydrolipoyllysine + Thiamin diphosphate (R03270, EC 1.2.4.1). Catalysed by pyruvate dehydrogenase E1 component subunit alpha: M7W_1723; pyruvate dehydrogenase E1 component subunit beta: M7W_1724.
3) [Dihydrolipoyllysine-residue acetyltransferase] S-acetyldihydrolipoyllysine => Acetyl-CoA + Enzyme N6-(dihydrolipoyl)lysine. Acetyl-CoA + Enzyme N6-(dihydrolipoyl)lysine <=> CoA + [Dihydrolipoyllysine-residue acetyltransferase] S-acetyldihydrolipoyllysine (R02569, EC 2.3.1.12). Catalysed by pyruvate dehydrogenase E2 component (dihydrolipoyllysine-residue acetyltransferase): M7W_1725.
  Alternative to steps 1-3: Pyruvate => Acetyl-CoA. Pyruvate + CoA + NAD+ <=> Acetyl-CoA + CO2 + NADH + H+ (R00209, EC 1.2.1.104). Catalysed by pyruvate dehydrogenase E1 component subunit alpha: M7W_1723; pyruvate dehydrogenase E1 component subunit beta: M7W_1724; dihydrolipoyl dehydrogenase: M7W_1726; pyruvate dehydrogenase E2 component (dihydrolipoyllysine-residue acetyltransferase): M7W_1725. Alternatively: 2 Reduced ferredoxin + Acetyl-CoA + CO2 + 2 H+ <=> 2 Oxidized ferredoxin + Pyruvate + CoA (R01196, EC 1.2.7.1). Catalysed by pyruvate-ferredoxin/flavodoxin oxidoreductase: M7W_1240. Alternatively: Pyruvate + CoA + Oxidized flavodoxin <=> Acetyl-CoA + CO2 + Reduced flavodoxin (R10866, EC 1.2.8.1). Catalysed by pyruvate-ferredoxin/flavodoxin oxidoreductase: M7W_1240.
4) Enzyme N6-(dihydrolipoyl)lysine => Enzyme N6-(lipoyl)lysine. Enzyme N6-(dihydrolipoyl)lysine + NAD+ <=> Enzyme N6-(lipoyl)lysine + NADH + H+ (R07618, EC 1.8.1.4). Catalysed by dihydrolipoyl dehydrogenase: M7W_1726.

[Further reactions]
  Pyruvate => (S)-2-Acetolactate. (S)-2-Acetolactate + CO2 <=> 2 Pyruvate (R00226, EC 2.2.1.6). Catalysed by acetolactate synthase I/II/III large subunit: M7W_1128.
  3-Methyl-2-oxobutanoic acid <=> L-Valine. L-Valine + 2-Oxoglutarate <=> 3-Methyl-2-oxobutanoic acid + L-Glutamate (R01214, EC 2.6.1.42). Catalysed by branched-chain amino acid aminotransferase: M7W_1802.
  2-Oxobutanoate => (S)-2-Aceto-2-hydroxybutanoate. Pyruvate + 2-Oxobutanoate <=> (S)-2-Aceto-2-hydroxybutanoate + CO2 (R08648, EC 2.2.1.6). Catalysed by acetolactate synthase I/II/III large subunit: M7W_1128.
  (S)-3-Methyl-2-oxopentanoic acid <=> L-Isoleucine. L-Isoleucine + 2-Oxoglutarate <=> (S)-3-Methyl-2-oxopentanoic acid + L-Glutamate (R02199, EC 2.6.1.42). Catalysed by branched-chain amino acid aminotransferase: M7W_1802.
  L-Aspartate => 4-Phospho-L-aspartate. ATP + L-Aspartate <=> ADP + 4-Phospho-L-aspartate (R00480, EC 2.7.2.4). Catalysed by aspartate kinase: M7W_646.
  4-Phospho-L-aspartate => L-Aspartate 4-semialdehyde. L-Aspartate 4-semialdehyde + Orthophosphate + NADP+ <=> 4-Phospho-L-aspartate + NADPH + H+ (R02291, EC 1.2.1.11). Catalysed by aspartate-semialdehyde dehydrogenase: M7W_645.
  2-Oxoglutarate <=> L-Glutamate. L-Alanine + 2-Oxoglutarate <=> Pyruvate + L-Glutamate (R00258, EC 2.6.1.2). Catalysed by alanine-synthesizing transaminase: M7W_1679.
  2-Oxoglutarate => Succinyl-CoA. 2-Oxoglutarate + CoA + NAD+ <=> Succinyl-CoA + CO2 + NADH + H+ (R08549, EC 1.2.1.105). Catalysed by dihydrolipoyl dehydrogenase: M7W_1726.
  2-Oxoadipate => Glutaryl-CoA. 2-Oxoadipate + CoA + NAD+ <=> Glutaryl-CoA + CO2 + NADH + H+ (R01933, EC 1.2.1.-). Catalysed by dihydrolipoyl dehydrogenase: M7W_1726.
  (S)-2-Acetolactate => (R)-Acetoin. (S)-2-Acetolactate <=> (R)-Acetoin + CO2 (R02948, EC 4.1.1.5). Catalysed by acetolactate decarboxylase: M7W_1129.
  3-Methyl-2-oxobutanoic acid => 2-Methylpropanoyl-CoA. 3-Methyl-2-oxobutanoic acid + CoA + NAD+ <=> 2-Methylpropanoyl-CoA + CO2 + NADH + H+ (R01210, EC 1.2.1.25). Catalysed by dihydrolipoyl dehydrogenase: M7W_1726.
  2-Oxobutanoate <=> (S)-2-Aminobutanoate. (S)-2-Aminobutanoate + 2-Oxoglutarate <=> 2-Oxobutanoate + L-Glutamate (R10991, EC 2.6.1.42). Catalysed by branched-chain amino acid aminotransferase: M7W_1802.
  (S)-3-Methyl-2-oxopentanoic acid => (S)-2-Methylbutanoyl-CoA. (S)-3-Methyl-2-oxopentanoic acid + CoA + NAD+ <=> (S)-2-Methylbutanoyl-CoA + CO2 + NADH + H+ (R03171, EC 1.2.1.25). Catalysed by dihydrolipoyl dehydrogenase: M7W_1726.
  4-Methyl-2-oxopentanoate <=> L-Leucine. L-Leucine + 2-Oxoglutarate <=> 4-Methyl-2-oxopentanoate + L-Glutamate (R01090, EC 2.6.1.42). Catalysed by branched-chain amino acid aminotransferase: M7W_1802.
  4-Methyl-2-oxopentanoate => 3-Methylbutanoyl-CoA. 4-Methyl-2-oxopentanoate + CoA + NAD+ <=> 3-Methylbutanoyl-CoA + CO2 + NADH + H+ (R01651, EC 1.2.1.25). Catalysed by dihydrolipoyl dehydrogenase: M7W_1726.
  Links 2-Oxo-5-methylthiopentanoic acid and Homomethionine. 2-Oxo-5-methylthiopentanoic acid + L-Amino acid <=> Homomethionine + 2-Oxo acid (R08622, EC 2.6.1.-). Catalysed by branched-chain amino acid aminotransferase: M7W_1802.
  Links 2-Oxo-6-methylthiohexanoic acid and Dihomomethionine. 2-Oxo-6-methylthiohexanoic acid + L-Amino acid <=> Dihomomethionine + 2-Oxo acid (R08626, EC 2.6.1.-). Catalysed by branched-chain amino acid aminotransferase: M7W_1802.

[Modules complete in this genome]
  Pyruvate oxidation, pyruvate => acetyl-CoA (M00307)
